One subsystem of 434924.5 (emmamglass/PATHGENN), a genome-scale metabolic model of Coxiella burnetii CbuK_Q154: 9 reactions and 3 genes.
The model file names no subsystems; reactions are grouped by the subsystem or pathway that their identifiers have in BiGG, VMH, KEGG or MetaCyc, so a group may be only a fragment of its pathway.
Identifiers like cbc:CbuK_1070 are KEGG genes, often of other species, which seem to stand in for this genome's matching genes.

- Ergosterol + NADP ⇌ 5,7,22,24(28)-Ergostatetraenol + NADPH + H+ in the cytosol. Delta24(241)-Sterol Reductase (EC 1.3.1.71), encoded by cbc:CbuK_1070.
- 24-Methylenecholesterol → 5-Dehydroepisterol + 2 H+ in the cytosol. rxn07323 (EC 1.3.1.21), encoded by cbc:CbuK_1025.
- Episterol + NADP ⇌ NADPH + H+ + 5-Dehydroepisterol in the cytosol. 5alpha-cholest-7-en-3beta-ol, NAD(P)H:oxygen 5-oxidoreductase (EC 1.14.21.6), encoded by hhy:Halhy_6584.
- Episterol ⇌ 2 H+ + 5-Dehydroepisterol in the cytosol. R07491 (EC 1.14.21.6, 1.3.3.-), encoded by hhy:Halhy_6584.
- delta7-Avenasterol ⇌ 5-Dehydroavenasterol + 2 H+ in the cytosol. rxn07317 (EC 1.14.21.6), encoded by hhy:Halhy_6584.
- 5-Dehydroavenasterol + 2 H+ ⇌ Isofucosterol in the cytosol. rxn07318 (EC 1.3.1.21), encoded by cbc:CbuK_1025.
- Lathosterol + NADPH + O2 + H+ → 2 H2O + NADP + Provitamin D3 in the cytosol. Delta7-Sterol-C5(6)-Desaturase (EC 1.14.21.6), encoded by hhy:Halhy_6584.
- Provitamin D3 + NADH + H+ ⇌ Cholesterol + NAD in the cytosol. Cholesterol:NAD+ delta7-oxidoreductase (EC 1.3.1.21), encoded by cbc:CbuK_1025.
- NADP + Cholesterol ⇌ NADPH + H+ + Provitamin D3 in the cytosol. 7-dehydrocholesterol reductase (EC 1.3.1.21), encoded by cbc:CbuK_1025.

Subsystem: Steroid biosynthesis